SRR9220617.asm1 (Gibbons-Lab/2021_microbiome_course_data): PEP-dependent transporter
Organism: an organism or community that the file does not name
5 reactions and 12 genes.
The model file names no subsystems; reactions are grouped by the subsystem or pathway that their identifiers have in BiGG, VMH, KEGG or MetaCyc, so a group may be only a fragment of its pathway.

1. CELLBpts_2
   Cellobiose [extracellular space] + 2 H+ [cytosol] + Phosphoenolpyruvate [cytosol] -> Cellobiose 6 phosphate C12H21O14P [cytosol] + Pyruvate [cytosol]
   Genes: k141_51_126 or (k141_51_126 and k141_51_127) or (k141_51_125 and k141_51_126 and k141_51_127)

2. DACHpts
   Diacetylchitobiose [extracellular space] + Phosphoenolpyruvate [cytosol] -> Diacetylchitobiose-6-phosphate [cytosol] + Pyruvate [cytosol]
   Genes: k141_51_125 and k141_51_126

3. GLCADpts
   Alpha D-glucose [extracellular space] + Phosphoenolpyruvate [cytosol] -> Alpha-D-glucose 6 phosphate [cytosol] + Pyruvate [cytosol]
   Genes: k141_127_19 or k141_86_49 or (k141_127_19 and k141_139_82) or (k141_139_82 and k141_51_10)

4. D-sorbitol transport via PEP:Pyr PTS (SBTpts)
   Phosphoenolpyruvate [cytosol] + D-Sorbitol [extracellular space] -> Pyruvate [cytosol] + D-Sorbitol 6-phosphate [cytosol]
   Genes: k141_139_83 or (k141_165_296 and k141_165_297) or (k141_165_296 and k141_165_297 and k141_165_298)

5. TGTpts
   Phosphoenolpyruvate [cytosol] + Tagatose [extracellular space] -> Pyruvate [cytosol] + D-Tagatose 6-phosphate [cytosol]
   Genes: k141_157_84

Genes: k141_51_126, k141_51_127, k141_51_125, k141_127_19, k141_86_49, k141_139_82, k141_51_10, k141_139_83, k141_165_296, k141_165_297, k141_165_298, k141_157_84